3-hydroxypropanoate/4-hydroxybutanate cycle in Betaproteobacteria bacterium
Subsystem of Betaproteobacteria_bacterium (AuReMe/HoloInteract), a genome-scale metabolic model of Betaproteobacteria bacterium. It holds 8 reactions and 15 genes.

1. acetyl-CoA C-acetyltransferase (ACETYL-COA-ACETYLTRANSFER-RXN)
   2 acetyl-CoA <=> acetoacetyl-CoA + CoA  (cytosol)
   Genes: (IPN24_19440) or (IPN24_06435) or (IPN24_19410)

2. 3-hydroxyacyl-CoA dehydrogenase (RXN-11662)
   (S)-3-hydroxybutanoyl-CoA + NAD+ <=> acetoacetyl-CoA + NADH + H+  (cytosol)
   Genes: IPN24_15690

3. methylmalonyl-CoA mutase (METHYLMALONYL-COA-MUT-RXN)
   (R)-methylmalonyl-CoA <=> succinyl-CoA  (cytosol)
   Genes: IPN24_12970

4. acyl-CoA carboxylase subunit beta (PROPIONYL-COA-CARBOXY-RXN)
   ATP + propanoyl-CoA + hydrogencarbonate <=> H+ + (S)-methylmalonyl-CoA + phosphate + ADP  (cytosol)
   Genes: (IPN24_01555) or (IPN24_12960)

5. malonic semialdehyde reductase (RXN-8974)
   3-oxopropanoate + NADPH + H+ => 3-hydroxypropanoate + NADP+  (cytosol)
   Genes: IPN24_04610

6. carbonic anhydrase (RXN0-5224)
   hydrogencarbonate + H+ <=> CO2 + H2O  (cytosol)
   Genes: (IPN24_09245) or (IPN24_10950) or (IPN24_17810)

7. acetyl-CoA carboxylase biotin carboxylase subunit (BIOTIN-CARBOXYL-RXN)
   hydrogencarbonate + a [biotin carboxyl-carrier-protein dimer]-N6-biotinyl-L-lysine + ATP => phosphate + a [carboxyl-carrier protein dimer]-N6-carboxybiotinyl-L-lysine + ADP + H+  (cytosol)
   Genes: (IPN24_19715) or (IPN24_06395) or (IPN24_12955)

8. acetyl-CoA carboxylase carboxyltransferase subunit beta (RXN0-5055)
   acetyl-CoA + a [carboxyl-carrier protein dimer]-N6-carboxybiotinyl-L-lysine => malonyl-CoA + a [biotin carboxyl-carrier-protein dimer]-N6-biotinyl-L-lysine  (cytosol)
   Genes: IPN24_13215

Genes: IPN24_19440, IPN24_06435, IPN24_19410, IPN24_19715, IPN24_06395, IPN24_12955, IPN24_12970, IPN24_01555, IPN24_12960, IPN24_15690, IPN24_04610, IPN24_13215, IPN24_09245, IPN24_10950, IPN24_17810